AGORA2 Streptococcus pneumoniae TIGR4: Fructose and mannose metabolism
Organism: Streptococcus pneumoniae TIGR4
8 reactions and 7 genes.

- D-Fructose 1-phosphate <=> Dihydroxyacetone phosphate + D-Glyceraldehyde in the cytosol. D-Fructose 1-Phosphate D-Glyceraldehyde-3-Phosphate-Lyase (EC 4.1.2.13), encoded by SP_RS02975.
- L-Fuculose 1-phosphate <=> Dihydroxyacetone phosphate + (S)-lactaldehyde in the cytosol. L-fuculose 1-phosphate aldolase (EC 4.1.2.17), encoded by SP_RS11050.
- L-fucose <=> L-fuculose in the cytosol. L-fucose isomerase (EC 5.3.1.25), encoded by SP_RS11010.
- ATP + L-fuculose => ADP + L-Fuculose 1-phosphate + H+ in the cytosol. L-fuculokinase (EC 2.7.1.51), encoded by SP_RS11055.
- ATP + D-Fructose => ADP + D-Fructose 6-phosphate + H+ in the cytosol. Hexokinase (D-Fructose:ATP) (EC 2.7.1.1, 2.7.1.4), no gene assigned.
- D-Mannitol 1-phosphate + NAD+ <=> D-Fructose 6-phosphate + H+ + NADH in the cytosol. mannitol-1-phosphate 5-dehydrogenase (EC 1.1.1.17), encoded by SP_RS01970.
- D-Mannose 6-phosphate <=> D-Fructose 6-phosphate in the cytosol. Mannose-6-Phosphate Isomerase (EC 5.3.1.8), encoded by SP_RS03605.
- H2O + mannotriose (beta-1,4) <=> D-Galactose + Melibiose in the cytosol. Alpha-galactosidase (EC 3.2.1.22), encoded by SP_RS09430.

Genes: SP_RS02975, SP_RS11010, SP_RS11055, SP_RS11050, SP_RS01970, SP_RS03605, SP_RS09430